One subsystem of Model Exported from COBRA Toolbox (emilpaulitz/PCM), a genome-scale metabolic model of an organism or community that the file does not name: 8 reactions and 2 genes.

1. transport of tryptophan
   L-Tryptophan [chloroplast] → L-Tryptophan [cytosol] + Melatonin biosynthesis ex-/import constraint [chloroplast]

2. transport of 5-methoxytryptamine
   5-Methoxytryptamine [cytosol] + Melatonin biosynthesis ex-/import constraint [chloroplast] → 5-Methoxytryptamine [chloroplast]

3. SNAT reaction producing melatonin
   [FA0705] CoA 2:0 [Acetyl coenzyme A] + 5-Methoxytryptamine + 0.607485 prot_Q7X9V3 → Melatonin + CoA  (chloroplast)
   Genes: At1g32070

4. transport of melatonin
   Melatonin [chloroplast] → Melatonin [cytosol] + Melatonin precursor export pseudo metabolite [chloroplast]

5. transport of serotonin
   Serotonin [cytosol] + Melatonin biosynthesis ex-/import constraint [chloroplast] → Serotonin [chloroplast]

6. acetyl-CoA:aralkylamine N-acetyltransferase, EC 2.3.1.87
   [FA0705] CoA 2:0 [Acetyl coenzyme A] + Serotonin + 0.234352 prot_Q9C666 → N-Acetylserotonin + CoA  (chloroplast)
   Genes: At1g26220
   Rhea 25217, 25218; KEGG R02911; MetaNetX MNXR146465
   Note: Imported from aragem model, gpr from Uniprot

7. transport of N-Acetylserotonin
   N-Acetylserotonin [chloroplast] → N-Acetylserotonin [cytosol] + Melatonin precursor export pseudo metabolite [chloroplast]

8. acetyl-CoA:aralkylamine N-acetyltransferase, EC 2.3.1.87
   [FA0705] CoA 2:0 [Acetyl coenzyme A] + Serotonin + 0.307261 prot_Q7X9V3 → N-Acetylserotonin + CoA  (chloroplast)
   Genes: At1g32070
   Rhea 25217, 25218; KEGG R02911; MetaNetX MNXR146465
   Note: Imported from aragem model, gpr from Uniprot

Subsystem: MetaCyc:serotonin and melatonin biosynthesis II